One subsystem of AGORA2 Escherichia coli KTE10, a genome-scale metabolic model of Escherichia coli KTE10, version 2.01: 17 reactions and 23 genes.

- 5-amino-1-(5-phospho-D-ribosyl)imidazole-4-carboxylate + H+ => 5-amino-1-(5-phospho-D-ribosyl)imidazole + CO2 in the cytosol. 5aizc decarboxylase (EC 4.1.1.21), encoded by (WCM_RS11735 and WCM_RS11740) or WCM_RS11740 or WCM_RS11735.
- 5-Hydroxyisourate + H2O <=> 5-Hydroxy-2-oxo-4-ureido-2,5-dihydro-1H-imidazole-5-carboxylate + H+ in the cytosol. 5-Hydroxyisourate amidohydrolase, encoded by WP_000126543.1 or WCM_RS08650.
- Adenosine + H2O + H+ => Inosine + Ammonium in the cytosol. Adenosine Deaminase (EC 3.5.4.4), encoded by WP_000567490.1 or WCM_RS05795.
- Inosine + phosphate <=> Hypoxanthine + alpha-D-Ribose 1-phosphate in the cytosol. Purine-Nucleoside Phosphorylase (Inosine) (EC 2.4.2.1, 2.4.2.15), encoded by WCM_RS14230 or WCM_RS01490 or (WP_000084573.1 or WP_000224879.1).
- Deoxyinosine + phosphate <=> 2-Deoxy-D-ribose 1-phosphate + Hypoxanthine in the cytosol. Purine-Nucleoside Phosphorylase (Deoxyinosine) (EC 2.4.2.1, 2.4.2.4), encoded by WCM_RS14230 or WCM_RS01490 or (WP_000084573.1 or WP_000224879.1).
- 2-deoxyadenosine + phosphate <=> 2-Deoxy-D-ribose 1-phosphate + Adenine in the cytosol. Purine-Nucleoside Phosphorylase (Deoxyadenosine) (EC 2.4.2.1), encoded by WCM_RS14230 or WCM_RS01490 or (WP_000224879.1 or WP_000084573.1).
- Deoxyguanosine + phosphate <=> 2-Deoxy-D-ribose 1-phosphate + Guanine in the cytosol. Purine-Nucleoside Phosphorylase (Deoxyguanosine) (EC 2.4.2.1, 2.4.2.4), encoded by WCM_RS14230 or WCM_RS01490 or (WP_000224879.1 or WP_000084573.1).
- Guanine + H2O + H+ => Ammonium + Xanthine in the cytosol. Guanine Deaminase (EC 3.5.4.3), encoded by (WP_001299798.1 or WCM_RS22115) or (WCM_RS05795 or WP_000567490.1).
- Diphosphate + Xanthosine 5-phosphate <=> 5-Phospho-alpha-D-ribose 1-diphosphate + Xanthine in the cytosol. Xanthine phosphoribosyltransferase, reversible (EC 2.4.2.22, 2.4.2.8), encoded by WCM_RS13560 or WCM_RS12960 or WP_001291990.1.
- H2O + NAD+ + Xanthine => H+ + NADH + Urate in the cytosol. Xanthine:NAD+ Oxidoreductase (EC 1.17.1.4), encoded by WCM_RS22200 and WCM_RS22190 and WCM_RS22195.
- Guanosine + phosphate <=> Guanine + alpha-D-Ribose 1-phosphate in the cytosol. Purine-Nucleoside Phosphorylase (Guanosine) (EC 2.4.2.1, 2.4.2.15), encoded by WCM_RS14230 or WCM_RS01490 or (WP_000084573.1 or WP_000224879.1).
- Nebularine + phosphate <=> Purine + alpha-D-Ribose 1-phosphate in the cytosol. Purine nucleoside:orthophosphate ribosyltransferase, encoded by WP_000224879.1 or WP_000084573.1.
- Adenosine + H2O => Adenine + D-ribose in the cytosol. adenosine hydrolase (EC 3.2.2.8), encoded by WCM_RS14015 or WCM_RS02875.
- Allantoin + H2O => allantoate + H+ in the cytosol. allantoinase (EC 3.5.2.5), encoded by WCM_RS11790.
- H2O + IMP => Inosine + phosphate in the cytosol. 5-Nucleotidase (IMP) (EC 3.1.3.5, 3.1.3.99), encoded by WCM_RS11920.
- NAD+ + (-)-Ureidoglycolate => H+ + NADH + Oxalureate in the cytosol. ureidoglycolate dehydrogenase (EC 1.1.1.154), encoded by WCM_RS11765 or WCM_RS11765.
- NADP+ + (-)-Ureidoglycolate <=> H+ + NADPH + Oxalureate in the cytosol. (S)-urdglyc[c]:nad[c]P+ oxidoreductase (EC 1.1.1.154), encoded by WCM_RS11765 or WCM_RS11765.

Genes: WCM_RS11735, WCM_RS11740, WP_000126543.1, WCM_RS08650, WP_000567490.1, WCM_RS05795, WCM_RS14015, WCM_RS02875, WCM_RS11790, WP_001299798.1, WCM_RS22115, WCM_RS11920, WP_000224879.1, WP_000084573.1, WCM_RS14230, WCM_RS01490, WCM_RS11765, WCM_RS13560, WCM_RS12960, WP_001291990.1, WCM_RS22200, WCM_RS22190, WCM_RS22195

Subsystem: Purine catabolism